Glycine, serine and threonine metabolism in Nitrobacter winogradskyi
Subsystem of Nitrobacter_winogradskyi_Nb-255_SEED_model (chaplenf/microBiome-v3.4), a genome-scale metabolic model of Nitrobacter winogradskyi. It holds 23 reactions and 19 genes.
The model file names no subsystems; reactions are grouped by the subsystem or pathway that their identifiers have in BiGG, VMH, KEGG or MetaCyc, so a group may be only a fragment of its pathway.

1. Aminoacetone:oxygen oxidoreductase(deaminating)(flavin-containing) (rxn01833), EC 1.4.3.21, 1.4.3.4
   H2O + O2 + Aminoacetone → NH3 + H2O2 + 2-Oxopropanal  (cytosol)

2. L-O-Phosphoserine phosphohydrolase (rxn00420), EC 3.1.3.3
   H2O + phosphoserine → Phosphate + L-Serine + H+  (cytosol)
   Genes: peg.2603

3. L-serine ammonia-lyase (rxn00165), EC 4.2.1.13, 4.3.1.17, 4.3.1.19
   L-Serine → NH3 + Pyruvate  (cytosol)

4. L-Serine:pyruvate aminotransferase (rxn00422), EC 2.6.1.51
   Pyruvate + L-Serine ⇌ L-Alanine + Hydroxypyruvate  (cytosol)

5. L-Serine:glyoxylate aminotransferase (rxn00424), EC 2.6.1.45
   Glyoxalate + L-Serine ⇌ Glycine + Hydroxypyruvate  (cytosol)

6. Glycine:2-oxoglutarate aminotransferase (rxn00275), EC 2.6.1.4, 2.6.1.44
   2-Oxoglutarate + Glycine ⇌ L-Glutamate + Glyoxalate  (cytosol)

7. 3-Phosphoserine:2-oxoglutarate aminotransferase (rxn02914), EC 2.6.1.52
   2-Oxoglutarate + phosphoserine ⇌ L-Glutamate + 3-Phosphonooxypyruvate  (cytosol)
   Genes: peg.2772

8. Succinyl-CoA:glycine C-succinyl-transferase(decarboxylating) (rxn00599), EC 2.3.1.37
   Glycine + H+ + Succinyl-CoA → CoA + CO2 + 5-Aminolevulinate  (cytosol)
   Genes: peg.712

9. 5,10-Methylenetetrahydrofolate:glycine hydroxymethyltransferase (rxn00692), EC 2.1.2.1
   H2O + Glycine + 5-10-Methylenetetrahydrofolate ⇌ L-Serine + Tetrahydrofolate  (cytosol)
   Genes: peg.1428

10. CDPdiacylglycerol:L-serine 3-O-phosphatidyltransferase (rxn06044), EC 2.7.8.8
   L-Serine + CDP-diacylglycerol → H+ + CMP + ps_BS  (cytosol)

11. L-Serine hydro-lyase (adding indoleglycerol-phosphate) (rxn01964), EC 4.2.1.20
   L-Serine + Indoleglycerol phosphate ⇌ H2O + L-Tryptophan + Glyceraldehyde3-phosphate  (cytosol)
   Genes: peg.52 and peg.53

12. S-aminomethyldihydrolipoylprotein:(6S)-tetrahydrofolate (rxn06600), EC 2.1.2.10
   Tetrahydrofolate + S-Aminomethyldihydrolipoylprotein ⇌ NH3 + 5-10-Methylenetetrahydrofolate + Dihydrolipolprotein  (cytosol)
   Genes: peg.2100 and peg.2101

13. dihydrolipoylprotein:NAD+ oxidoreductase (rxn06493), EC 1.8.1.4
   NAD + Dihydrolipolprotein ⇌ NADH + H+ + Lipoylprotein  (cytosol)
   Genes: peg.117 and peg.1725

14. glycine:lipoylprotein oxidoreductase (decarboxylating and (rxn06377), EC 1.4.4.2
   Glycine + H+ + Lipoylprotein ⇌ CO2 + S-Aminomethyldihydrolipoylprotein  (cytosol)
   Genes: peg.2099

15. L-Homoserine:NAD+ oxidoreductase (rxn01301), EC 1.1.1.3
   NAD + L-Homoserine → NADH + H+ + L-Aspartate4-semialdehyde  (cytosol)
   Genes: peg.1207

16. L-Homoserine:NADP+ oxidoreductase (rxn01302), EC 1.1.1.3
   NADP + L-Homoserine ⇌ NADPH + H+ + L-Aspartate4-semialdehyde  (cytosol)
   Genes: peg.1207

17. ATP:(R)-glycerate 3-phosphotransferase (rxn01102), EC 2.7.1.31
   ATP + Glycerate ⇌ ADP + 3-Phosphoglycerate  (cytosol)
   Genes: peg.332

18. ATP:L-homoserine O-phosphotransferase (rxn01300), EC 2.7.1.39
   ATP + L-Homoserine ⇌ ADP + O-Phospho-L-homoserine  (cytosol)
   Genes: peg.2291

19. O-Phospho-L-homoserine phospho-lyase (adding water) (rxn01069), EC 4.2.3.1
   H2O + O-Phospho-L-homoserine → Phosphate + H+ + L-Threonine  (cytosol)
   Genes: peg.699

20. L-threonine ammonia-lyase (rxn00737), EC 4.3.1.19
   L-Threonine → NH3 + 2-Oxobutyrate  (cytosol)
   Genes: peg.1192

21. D-Glycerate:NADP+ 2-oxidoreductase (rxn01013), EC 1.1.1.79
   NADP + Glycerate → NADPH + H+ + Hydroxypyruvate  (cytosol)
   Genes: peg.34

22. ATP:L-aspartate 4-phosphotransferase (rxn00337), EC 2.7.2.4
   ATP + L-Aspartate + H+ ⇌ ADP + 4-Phospho-L-aspartate  (cytosol)
   Genes: peg.848

23. L-Aspartate-4-semialdehyde:NADP+ oxidoreductase (phosphorylating) (rxn01643), EC 1.2.1.11
   NADPH + 4-Phospho-L-aspartate → NADP + Phosphate + L-Aspartate4-semialdehyde  (cytosol)
   Genes: peg.2872